A KEGG organism pathway
Organism: Bacillus paramobilis (Prokaryotes > Bacteria > Bacilli > Bacillus)
Genes are placed on KEGG's reference pathway by orthology. The organism may not use every step.
Only part of this genome's gene assignments is listed here.

Reaction sequence 1:
1) beta-D-Glucose 6-phosphate <=> D-Glucono-1,5-lactone 6-phosphate. beta-D-Glucose 6-phosphate + NADP+ <=> D-Glucono-1,5-lactone 6-phosphate + NADPH + H+ (R02736, EC 1.1.1.363, 1.1.1.49). Catalysed by glucose-6-phosphate 1-dehydrogenase: zwf (AABL52_10595). Alternatively: beta-D-Glucose 6-phosphate + NAD+ <=> D-Glucono-1,5-lactone 6-phosphate + NADH + H+ (R10907, EC 1.1.1.363). Catalysed by glucose-6-phosphate 1-dehydrogenase: zwf.
2) D-Glucono-1,5-lactone 6-phosphate <=> 6-Phospho-D-gluconate. D-Glucono-1,5-lactone 6-phosphate + H2O <=> 6-Phospho-D-gluconate (R02035, EC 3.1.1.31). Catalysed by 6-phosphogluconolactonase: AABL52_10615.
3) 6-Phospho-D-gluconate <=> D-Ribulose 5-phosphate. 6-Phospho-D-gluconate + NADP+ <=> D-Ribulose 5-phosphate + CO2 + NADPH + H+ (R01528, EC 1.1.1.44). Catalysed by 6-phosphogluconate dehydrogenase: gnd (AABL52_10600), gnd (AABL52_15965). Alternatively: 6-Phospho-D-gluconate + NAD+ <=> D-Ribulose 5-phosphate + CO2 + NADH + H+ (R10221, EC 1.1.1.343). Catalysed by 6-phosphogluconate dehydrogenase: gnd.

Reaction sequence 2 (genes listed for only part of it):
1) D-Fructose 6-phosphate + D-Glyceraldehyde 3-phosphate <=> D-Erythrose 4-phosphate + D-Xylulose 5-phosphate (R01067, EC 2.2.1.1). Catalysed by transketolase: tkt (AABL52_09210).
2) D-Erythrose 4-phosphate + D-Fructose 6-phosphate <=> Sedoheptulose 7-phosphate + D-Glyceraldehyde 3-phosphate. Sedoheptulose 7-phosphate + D-Glyceraldehyde 3-phosphate <=> D-Erythrose 4-phosphate + D-Fructose 6-phosphate (R08575, EC 2.2.1.2). Catalysed by transaldolase: fsa (AABL52_10605), fsa (AABL52_23700).
3) Sedoheptulose 7-phosphate + D-Glyceraldehyde 3-phosphate <=> D-Ribose 5-phosphate + D-Xylulose 5-phosphate (R01641, EC 2.2.1.1). Catalysed by transketolase: tkt.
4) D-Xylulose 5-phosphate <=> D-Ribulose 5-phosphate. Reaction R01529.
5) D-Ribulose 5-phosphate <=> D-Ribose 5-phosphate. D-Ribose 5-phosphate <=> D-Ribulose 5-phosphate (R01056, EC 5.3.1.6). Catalysed by ribose 5-phosphate isomerase A: rpiA (AABL52_13450); ribose 5-phosphate isomerase B: rpiB (AABL52_00945).

Reaction sequence 3:
1) Acetyl-CoA <=> Acetyl phosphate. Acetyl-CoA + Orthophosphate <=> CoA + Acetyl phosphate (R00230, EC 2.3.1.8). Catalysed by phosphate acetyltransferase: pta (AABL52_00600).
2) Acetyl phosphate <=> Acetate. ATP + Acetate <=> ADP + Acetyl phosphate (R00315, EC 2.7.2.1). Catalysed by acetate kinase: ackA (AABL52_04315).

Reaction sequence 4 (genes listed for only part of it):
1) Acetyl-CoA <=> Pyruvate. 2 Reduced ferredoxin + Acetyl-CoA + CO2 + 2 H+ <=> 2 Oxidized ferredoxin + Pyruvate + CoA (R01196, EC 1.2.7.11). Catalysed by 2-oxoglutarate/2-oxoacid ferredoxin oxidoreductase subunit alpha: AABL52_08630.
2) Pyruvate <=> Phosphoenolpyruvate. Reaction R00199 or R00206.
3) Phosphoenolpyruvate <=> Oxaloacetate. Reaction R00345.
Alternative to steps 2-3: Pyruvate <=> Oxaloacetate. ATP + Pyruvate + HCO3- <=> ADP + Orthophosphate + Oxaloacetate (R00344, EC 6.4.1.1). Catalysed by pyruvate carboxylase: pyc (AABL52_07760).
4) Oxaloacetate <=> (S)-Malate. (S)-Malate + NAD+ <=> Oxaloacetate + NADH + H+ (R00342, EC 1.1.1.37). Catalysed by malate dehydrogenase: mdh (AABL52_04575).
5) (S)-Malate <=> Fumarate. (S)-Malate <=> Fumarate + H2O (R01082, EC 4.2.1.2). Catalysed by fumarate hydratase, class I: fumA (AABL52_24670); fumarate hydratase, class II: fumC (AABL52_18285).
6) Fumarate <=> Succinate. Quinone + Succinate <=> Hydroquinone + Fumarate (R02164, EC 1.3.5.1). Catalysed by succinate dehydrogenase flavoprotein subunit: sdhA (AABL52_04940); succinate dehydrogenase iron-sulfur subunit: sdhB (AABL52_04945).
7) Succinate <=> Succinyl-CoA. ATP + Succinate + CoA <=> ADP + Orthophosphate + Succinyl-CoA (R00405, EC 6.2.1.5). Catalysed by succinyl-CoA synthetase alpha subunit: sucD (AABL52_08325); succinyl-CoA synthetase beta subunit: sucC (AABL52_08320).
8) Succinyl-CoA <=> 2-Oxoglutarate. 2 Reduced ferredoxin + Succinyl-CoA + CO2 + 2 H+ <=> 2 Oxidized ferredoxin + 2-Oxoglutarate + CoA (R01197, EC 1.2.7.11, 1.2.7.3). Catalysed by 2-oxoglutarate/2-oxoacid ferredoxin oxidoreductase subunit alpha: AABL52_08630.
9) 2-Oxoglutarate <=> Isocitrate. Isocitrate + NADP+ <=> 2-Oxoglutarate + CO2 + NADPH + H+ (R00267, EC 1.1.1.42). Catalysed by isocitrate dehydrogenase: icd (AABL52_04570).
10) Isocitrate <=> cis-Aconitate. Reaction R01900.
11) cis-Aconitate <=> Citrate. Reaction R01325.
12) Citrate <=> (3S)-Citryl-CoA. Reaction R01322.
13) (3S)-Citryl-CoA <=> Oxaloacetate + Acetyl-CoA. Reaction R00354.

Reaction sequence 5 (genes listed for only part of it):
1) CO2 + D-Ribulose 1,5-bisphosphate <=> 3-Phospho-D-glycerate. Reaction R00024.
2) 3-Phospho-D-glycerate <=> 3-Phospho-D-glyceroyl phosphate. Reaction R01512.
3) 3-Phospho-D-glyceroyl phosphate <=> D-Glyceraldehyde 3-phosphate. D-Glyceraldehyde 3-phosphate + Orthophosphate + NAD+ <=> 3-Phospho-D-glyceroyl phosphate + NADH + H+ (R01061, EC 1.2.1.12, 1.2.1.59). Catalysed by glyceraldehyde 3-phosphate dehydrogenase (phosphorylating): gap (AABL52_01885); glyceraldehyde-3-phosphate dehydrogenase (NAD(P)+) (phosphorylating): AABL52_04620. Alternatively: D-Glyceraldehyde 3-phosphate + Orthophosphate + NADP+ <=> 3-Phospho-D-glyceroyl phosphate + NADPH + H+ (R01063, EC 1.2.1.59). Catalysed by glyceraldehyde-3-phosphate dehydrogenase (NAD(P)+) (phosphorylating): AABL52_04620.
4) D-Glyceraldehyde 3-phosphate <=> Glycerone phosphate (R01015, EC 5.3.1.1). Catalysed by triosephosphate isomerase (TIM): tpiA (AABL52_01895).
5) D-Glyceraldehyde 3-phosphate + Glycerone phosphate <=> D-Fructose 1,6-bisphosphate. Reaction R01068.
6) D-Fructose 1,6-bisphosphate <=> D-Fructose 6-phosphate. D-Fructose 1,6-bisphosphate + H2O <=> D-Fructose 6-phosphate + Orthophosphate (R00762, EC 3.1.3.11). Catalysed by fructose-1,6-bisphosphatase II: glpX (AABL52_00865), glpX (AABL52_02630).
7) D-Fructose 6-phosphate + D-Glyceraldehyde 3-phosphate <=> D-Erythrose 4-phosphate + D-Xylulose 5-phosphate. Reaction R01067 (tkt), as in step 1 of reaction sequence 2.
8) D-Erythrose 4-phosphate + Glycerone phosphate <=> Sedoheptulose 1,7-bisphosphate. Reaction R01829.
9) From the product of step 7: D-Erythrose 4-phosphate + D-Fructose 6-phosphate <=> Sedoheptulose 7-phosphate + D-Glyceraldehyde 3-phosphate. Reaction R08575 (fsa), as in step 2 of reaction sequence 2.
10) From the product of step 8: Sedoheptulose 1,7-bisphosphate <=> Sedoheptulose 7-phosphate. Reaction R01845.
11) Sedoheptulose 7-phosphate + D-Glyceraldehyde 3-phosphate <=> D-Ribose 5-phosphate + D-Xylulose 5-phosphate. Reaction R01641 (tkt), as in step 3 of reaction sequence 2.
12) D-Ribose 5-phosphate <=> D-Ribulose 5-phosphate. Reaction R01056 (rpiA, rpiB), as in step 5 of reaction sequence 2.
13) From the product of step 11: D-Xylulose 5-phosphate <=> D-Ribulose 5-phosphate. Reaction R01529.
14) D-Ribulose 5-phosphate <=> D-Ribulose 1,5-bisphosphate. Reaction R01523.

Reaction sequence 6 (genes listed for only part of it):
1) L-Lysine <=> Cadaverine. Reaction R00462.
2) Cadaverine <=> 5-Aminopentanal. Reaction R12214.
3) 5-Aminopentanal <=> 5-Aminopentanoate. Reaction R12215.
4) 5-Aminopentanoate <=> 5-Oxopentanoate. 5-Aminopentanoate + 2-Oxoglutarate <=> 5-Oxopentanoate + L-Glutamate (R02274, EC 2.6.1.48). Catalysed by 4-aminobutyrate aminotransferase / (S)-3-amino-2-methylpropionate transaminase / 5-aminovalerate transaminase: gabT (AABL52_22480), gabT (AABL52_25195).
5) 5-Oxopentanoate <=> Glutarate. 5-Oxopentanoate + NAD+ + H2O <=> Glutarate + NADH + H+ (R02401, EC 1.2.1.20). Catalysed by succinate-semialdehyde dehydrogenase / glutarate-semialdehyde dehydrogenase: gabD (AABL52_25185).
6) Glutarate + 2-Oxoglutarate <=> (S)-2-Hydroxyglutarate + Succinate. Glutarate + 2-Oxoglutarate + Oxygen <=> (S)-2-Hydroxyglutarate + Succinate + CO2 (R12216, EC 1.14.11.64). Catalysed by glutarate dioxygenase: glaH (AABL52_22460).
7) (S)-2-Hydroxyglutarate <=> 2-Oxoglutarate. (S)-2-Hydroxyglutarate + Quinone <=> 2-Oxoglutarate + Hydroquinone (R12217, EC 1.1.5.13). Catalysed by (S)-2-hydroxyglutarate dehydrogenase: lhgO (AABL52_22455).

Reaction sequence 7 (genes listed for only part of it):
1) Sulfate <=> Adenylyl sulfate. ATP + Sulfate <=> Diphosphate + Adenylyl sulfate (R00529, EC 2.7.7.4). Catalysed by sulfate adenylyltransferase: sat (AABL52_19755).
2) Adenylyl sulfate <=> 3'-Phosphoadenylyl sulfate. ATP + Adenylyl sulfate <=> ADP + 3'-Phosphoadenylyl sulfate (R00509, EC 2.7.1.25). Catalysed by adenylylsulfate kinase: cysC (AABL52_19750).
3) 3'-Phosphoadenylyl sulfate <=> Sulfite. Thioredoxin + 3'-Phosphoadenylyl sulfate <=> Thioredoxin disulfide + Sulfite + Adenosine 3',5'-bisphosphate (R02021, EC 1.8.4.8). Catalysed by phosphoadenosine phosphosulfate reductase: AABL52_19760.
4) Sulfite <=> Hydrogen sulfide. Reaction R00858 or R00859.

Further reactions:
Acetyl-CoA <=> Malonyl-CoA. ATP + Acetyl-CoA + HCO3- <=> ADP + Orthophosphate + Malonyl-CoA (R00742, EC 6.4.1.2). Catalysed by acetyl-CoA carboxylase carboxyl transferase subunit beta: accD (AABL52_04530); acetyl-CoA carboxylase biotin carboxyl carrier protein: accB (AABL52_06525).
Acetaldehyde <=> Acetyl-CoA. Acetaldehyde + CoA + NAD+ <=> Acetyl-CoA + NADH + H+ (R00228, EC 1.2.1.10). Catalysed by acetaldehyde dehydrogenase / alcohol dehydrogenase: adhE (AABL52_05605).
Oxaloacetate + Acetyl-CoA <=> Citrate. Citrate + CoA <=> Acetyl-CoA + H2O + Oxaloacetate (R00351, EC 2.3.3.1, 2.3.3.5). Catalysed by citrate synthase: mmgD (AABL52_15650); 2-methylcitrate synthase: citZ (AABL52_04565).
Isocitrate <=> Oxalosuccinate. Isocitrate + NADP+ <=> Oxalosuccinate + NADPH + H+ (R01899, EC 1.1.1.42). Catalysed by isocitrate dehydrogenase: icd.
Oxalosuccinate <=> 2-Oxoglutarate. Oxalosuccinate <=> 2-Oxoglutarate + CO2 (R00268, EC 1.1.1.42). Catalysed by isocitrate dehydrogenase: icd.
Glycine <=> L-Serine. 5,10-Methylenetetrahydrofolate + Glycine + H2O <=> Tetrahydrofolate + L-Serine (R00945, EC 2.1.2.1). Catalysed by glycine hydroxymethyltransferase: glyA (AABL52_00955).
2-Phospho-D-glycerate <=> Phosphoenolpyruvate. 2-Phospho-D-glycerate <=> Phosphoenolpyruvate + H2O (R00658, EC 4.2.1.11). Catalysed by enolase 1/2/3: eno (AABL52_01905).
10-Formyltetrahydrofolate <=> 5,10-Methenyltetrahydrofolate. 5,10-Methenyltetrahydrofolate + H2O <=> 10-Formyltetrahydrofolate + H+ (R01655, EC 3.5.4.9). Catalysed by methylenetetrahydrofolate dehydrogenase (NADP+) / methenyltetrahydrofolate cyclohydrolase: folD (AABL52_06545).
5,10-Methenyltetrahydrofolate <=> 5,10-Methylenetetrahydrofolate. 5,10-Methylenetetrahydrofolate + NADP+ <=> 5,10-Methenyltetrahydrofolate + NADPH (R01220, EC 1.5.1.5). Catalysed by methylenetetrahydrofolate dehydrogenase (NADP+) / methenyltetrahydrofolate cyclohydrolase: folD.
(2R)-3-Sulfolactate <=> 3-Sulfopyruvate. (2R)-3-Sulfolactate + NAD+ <=> 3-Sulfopyruvate + NADH + H+ (R07136, EC 1.1.1.37). Catalysed by malate dehydrogenase: mdh.
D-Fructose 6-phosphate <=> D-Fructose 1,6-bisphosphate. ATP + D-Fructose 6-phosphate <=> ADP + D-Fructose 1,6-bisphosphate (R00756, EC 2.7.1.11). Catalysed by 6-phosphofructokinase 1: pfkA (AABL52_04540).
Oxaloacetate <=> Phosphoenolpyruvate. ATP + Oxaloacetate <=> ADP + Phosphoenolpyruvate + CO2 (R00341, EC 4.1.1.49). Catalysed by phosphoenolpyruvate carboxykinase (ATP): pckA (AABL52_03655).
Nitrite <=> Nitrate. Nitrite + Acceptor + H2O <=> Nitrate + Reduced acceptor (R00798, EC 1.7.99.-). Catalysed by nitrate reductase / nitrite oxidoreductase, beta subunit: narH (AABL52_16455); nitrate reductase gamma subunit: narI (AABL52_16445).
Nitrite <=> Ammonia. Ammonia + 3 NAD+ + 2 H2O <=> Nitrite + 3 NADH + 3 H+ (R00787, EC 1.7.1.4). Catalysed by nitrite reductase [NAD(P)H] large subunit: nirB (AABL52_16370).
Nitrite <=> Ammonia. Ammonia + 3 NADP+ + 2 H2O <=> Nitrite + 3 NADPH + 3 H+ (R00789, EC 1.7.1.4). Catalysed by nitrite reductase [NAD(P)H] large subunit: nirB.
Nitrate <=> Nitrite. Nitrate + Hydroquinone <=> Nitrite + Quinone + H2O (R09497, EC 1.7.5.1). Catalysed by nitrate reductase / nitrite oxidoreductase, beta subunit: narH; nitrate reductase gamma subunit: narI.
Glycolate <=> Glyoxylate. Glycolate + Oxygen <=> Glyoxylate + Hydrogen peroxide (R00475, EC 1.1.3.15). Catalysed by glycolate dehydrogenase FAD-linked subunit: glcD (AABL52_20385).
Glycolate <=> Glyoxylate. Glycolate + Acceptor <=> Glyoxylate + Reduced acceptor (R00476, EC 1.1.99.14). Catalysed by glycolate dehydrogenase FAD-linked subunit: glcD.
Pyruvate <=> Acetyl-CoA. Pyruvate + CoA + NAD+ <=> Acetyl-CoA + CO2 + NADH + H+ (R00209, EC 1.2.1.104). Catalysed by pyruvate dehydrogenase E1 component subunit alpha: pdhA (AABL52_07620); pyruvate dehydrogenase E1 component subunit beta: pdhB (AABL52_07625); dihydrolipoyl dehydrogenase: lpdA (AABL52_06635), lpdA (AABL52_07635), lpdA (AABL52_13545).
Pyruvate <=> Acetyl-CoA. Acetyl-CoA + Formate <=> CoA + Pyruvate (R00212, EC 2.3.1.54). Catalysed by formate C-acetyltransferase: pflB (AABL52_24555).
Succinate semialdehyde <=> Succinate. Succinate semialdehyde + NAD+ + H2O <=> Succinate + NADH + H+ (R00713, EC 1.2.1.16). Catalysed by succinate-semialdehyde dehydrogenase / glutarate-semialdehyde dehydrogenase: gabD.
Succinate semialdehyde <=> Succinate. Succinate semialdehyde + NADP+ + H2O <=> Succinate + NADPH + H+ (R00714, EC 1.2.1.16, 1.2.1.79). Catalysed by succinate-semialdehyde dehydrogenase / glutarate-semialdehyde dehydrogenase: gabD.
L-Glutamate <=> 2-Oxoglutarate. L-Glutamate + NAD+ + H2O <=> 2-Oxoglutarate + Ammonia + NADH + H+ (R00243, EC 1.4.1.2). Catalysed by glutamate dehydrogenase: gudB (AABL52_19420).
2-Oxoglutarate <=> Succinyl-CoA. 2-Oxoglutarate + CoA + NAD+ <=> Succinyl-CoA + CO2 + NADH + H+ (R08549, EC 1.2.1.105). Catalysed by 2-oxoglutarate dehydrogenase E1 component: odhA (AABL52_20560); dihydrolipoyl dehydrogenase: lpdA; 2-oxoglutarate dehydrogenase E2 component (dihydrolipoamide succinyltransferase): odhB (AABL52_20565).
4-Aminobutanoate <=> Succinate semialdehyde. 4-Aminobutanoate + 2-Oxoglutarate <=> Succinate semialdehyde + L-Glutamate (R01648, EC 2.6.1.19). Catalysed by 4-aminobutyrate aminotransferase / (S)-3-amino-2-methylpropionate transaminase / 5-aminovalerate transaminase: gabT.
L-Glutamyl-tRNA(Glu) <=> (S)-4-Amino-5-oxopentanoate. L-Glutamyl-tRNA(Glu) + NADPH + H+ <=> (S)-4-Amino-5-oxopentanoate + tRNA(Glu) + NADP+ (R04109, EC 1.2.1.70). Catalysed by glutamyl-tRNA reductase: hemA (AABL52_05135).
5-Aminolevulinate <=> Porphobilinogen. 2 5-Aminolevulinate <=> Porphobilinogen + 2 H2O (R00036, EC 4.2.1.24). Catalysed by porphobilinogen synthase: hemB (AABL52_05155).
Porphobilinogen <=> Hydroxymethylbilane. 4 Porphobilinogen + H2O <=> Hydroxymethylbilane + 4 Ammonia (R00084, EC 2.5.1.61). Catalysed by hydroxymethylbilane synthase: hemC (AABL52_05145).
Hydroxymethylbilane <=> Uroporphyrinogen III. Hydroxymethylbilane <=> Uroporphyrinogen III + H2O (R03165, EC 4.2.1.75). Catalysed by uroporphyrinogen-III synthase: hemD (AABL52_05150).
Uroporphyrinogen III <=> Precorrin 2. 2 S-Adenosyl-L-methionine + Uroporphyrinogen III <=> 2 S-Adenosyl-L-homocysteine + Precorrin 2 (R03194, EC 2.1.1.107). Catalysed by uroporphyrin-III C-methyltransferase: cobA (AABL52_19735).
Isocitrate <=> Glyoxylate. Isocitrate <=> Succinate + Glyoxylate (R00479, EC 4.1.3.1). Catalysed by isocitrate/methylisocitrate lyase: aceA (AABL52_21190).
D-Glyceraldehyde 3-phosphate <=> 3-Phospho-D-glycerate. D-Glyceraldehyde 3-phosphate + NADP+ + H2O <=> 3-Phospho-D-glycerate + NADPH + H+ (R01058, EC 1.2.1.9). Catalysed by glyceraldehyde-3-phosphate dehydrogenase (NADP+): gapN (AABL52_22720).
L-Serine <=> O-Acetyl-L-serine. L-Serine + Acetyl-CoA <=> O-Acetyl-L-serine + CoA (R00586, EC 2.3.1.30). Catalysed by serine O-acetyltransferase: cysE (AABL52_26525).
Hydrogen sulfide + O-Acetyl-L-serine <=> Acetate + L-Cysteine. O-Acetyl-L-serine + Hydrogen sulfide <=> L-Cysteine + Acetate (R00897, EC 2.5.1.47). Catalysed by cysteine synthase: cysK (AABL52_17960), cysK (AABL52_26700).
L-Serine <=> 5,10-Methylenetetrahydromethanopterin. L-Serine + 5,6,7,8-Tetrahydromethanopterin <=> 5,10-Methylenetetrahydromethanopterin + Glycine + H2O (R09099, EC 2.1.2.1). Catalysed by glycine hydroxymethyltransferase: glyA.
2-Phospho-D-glycerate <=> 3-Phospho-D-glycerate (R01518, EC 5.4.2.12). Catalysed by 2,3-bisphosphoglycerate-independent phosphoglycerate mutase: gpmI (AABL52_01900).
D-Gluconic acid <=> 6-Phospho-D-gluconate. ATP + D-Gluconic acid <=> ADP + 6-Phospho-D-gluconate (R01737, EC 2.7.1.12). Catalysed by gluconokinase: gntK (AABL52_10610), gntK (AABL52_15975).
Ammonia <=> L-Glutamine. ATP + L-Glutamate + Ammonia <=> ADP + Orthophosphate + L-Glutamine (R00253, EC 6.3.1.2). Catalysed by glutamine synthetase: glnA (AABL52_09020).
3'-Phosphoadenylyl sulfate <=> Adenylyl sulfate. 3'-Phosphoadenylyl sulfate + H2O <=> Adenylyl sulfate + Orthophosphate (R00508, EC 3.1.3.7). Catalysed by bifunctional oligoribonuclease and PAP phosphatase NrnA: AABL52_04500.
O-Succinyl-L-homoserine + Hydrogen sulfide <=> L-Homocysteine + Succinate (R01288, EC 2.5.1.48). Catalysed by cystathionine gamma-synthase: metI (AABL52_06160).
D-Glucose 1-phosphate <=> UDP-glucose. UTP + D-Glucose 1-phosphate <=> Diphosphate + UDP-glucose (R00289, EC 2.7.7.9). Catalysed by UTP--glucose-1-phosphate uridylyltransferase: bpsC (AABL52_01175), galU (AABL52_02860), galU (AABL52_14000).
Ethanol <=> Acetaldehyde. Ethanol + NAD+ <=> Acetaldehyde + NADH + H+ (R00754, EC 1.1.1.1). Catalysed by acetaldehyde dehydrogenase / alcohol dehydrogenase: adhE.
Butanal <=> Butanoyl-CoA. Butanal + CoA + NAD+ <=> Butanoyl-CoA + NADH + H+ (R01172, EC 1.2.1.10). Catalysed by acetaldehyde dehydrogenase / alcohol dehydrogenase: adhE.
Butanoyl-CoA <=> Crotonoyl-CoA. Butanoyl-CoA + FAD <=> FADH2 + Crotonoyl-CoA (R01175, EC 1.3.8.1). Catalysed by butyryl-CoA dehydrogenase: acdA (AABL52_00825).
L-Homoserine <=> O-Phospho-L-homoserine. ATP + L-Homoserine <=> ADP + O-Phospho-L-homoserine (R01771, EC 2.7.1.39). Catalysed by homoserine kinase: thrB (AABL52_17285).
O-Phospho-L-homoserine <=> L-Threonine. O-Phospho-L-homoserine + H2O <=> L-Threonine + Orthophosphate (R01466, EC 4.2.3.1). Catalysed by threonine synthase: thrC (AABL52_17290).
L-Homoserine <=> O-Succinyl-L-homoserine. Succinyl-CoA + L-Homoserine <=> CoA + O-Succinyl-L-homoserine (R01777, EC 2.3.1.46). Catalysed by homoserine O-succinyltransferase/O-acetyltransferase: metA (AABL52_00510).
N-Succinyl-LL-2,6-diaminoheptanedioate <=> LL-2,6-Diaminoheptanedioate. N-Succinyl-LL-2,6-diaminoheptanedioate + H2O <=> Succinate + LL-2,6-Diaminoheptanedioate (R02734, EC 3.5.1.18). Catalysed by succinyl-diaminopimelate desuccinylase: pepV (AABL52_03980).
LL-2,6-Diaminoheptanedioate <=> meso-2,6-Diaminoheptanedioate (R02735, EC 5.1.1.7). Catalysed by diaminopimelate epimerase: dapF (AABL52_02760).
meso-2,6-Diaminoheptanedioate <=> L-Lysine. meso-2,6-Diaminoheptanedioate <=> L-Lysine + CO2 (R00451, EC 4.1.1.20). Catalysed by diaminopimelate decarboxylase: lysA (AABL52_19770).
D-Allose 6-phosphate <=> D-Allulose 6-phosphate (R09030, EC 5.3.1.6). Catalysed by ribose 5-phosphate isomerase B: rpiB.
3-Hydroxy-3-(4-methylpent-3-en-1-yl)glutaryl-CoA <=> 7-Methyl-3-oxo-6-octenoyl-CoA. 3-Hydroxy-3-(4-methylpent-3-en-1-yl)glutaryl-CoA <=> 7-Methyl-3-oxo-6-octenoyl-CoA + Acetate (R08090, EC 4.1.3.4). Catalysed by hydroxymethylglutaryl-CoA lyase: mvaB (AABL52_14775).
2-Aminoethylphosphonate <=> Phosphonoacetaldehyde. 2-Aminoethylphosphonate + Pyruvate <=> Phosphonoacetaldehyde + L-Alanine (R04152, EC 2.6.1.37). Catalysed by 2-aminoethylphosphonate-pyruvate transaminase: phnW (AABL52_20240).
O-Phospho-L-serine <=> 3-Phosphonooxypyruvate. O-Phospho-L-serine + 2-Oxoglutarate <=> 3-Phosphonooxypyruvate + L-Glutamate (R04173, EC 2.6.1.52). Catalysed by phosphoserine aminotransferase: serC (AABL52_11290).
2,3,4,5-Tetrahydrodipicolinate <=> (2S,4S)-4-Hydroxy-2,3,4,5-tetrahydrodipicolinate. 2,3,4,5-Tetrahydrodipicolinate + NAD+ + H2O <=> (2S,4S)-4-Hydroxy-2,3,4,5-tetrahydrodipicolinate + NADH + H+ (R04198, EC 1.17.1.8). Catalysed by 4-hydroxy-tetrahydrodipicolinate reductase: dapB (AABL52_19210).
2,3,4,5-Tetrahydrodipicolinate <=> (2S,4S)-4-Hydroxy-2,3,4,5-tetrahydrodipicolinate. 2,3,4,5-Tetrahydrodipicolinate + NADP+ + H2O <=> (2S,4S)-4-Hydroxy-2,3,4,5-tetrahydrodipicolinate + NADPH + H+ (R04199, EC 1.17.1.8). Catalysed by 4-hydroxy-tetrahydrodipicolinate reductase: dapB.
Parathion <=> Paraoxon. Parathion + [Reduced NADPH---hemoprotein reductase] + Oxygen <=> Paraoxon + [Oxidized NADPH---hemoprotein reductase] + Sulfur + H2O (R05259, EC 1.14.14.1). Catalysed by cytochrome P450 / NADPH-cytochrome P450 reductase: cypD (AABL52_11540).
Chloroacetic acid <=> Glycolate. Chloroacetic acid + H2O <=> Glycolate + Hydrochloric acid (R05287, EC 3.8.1.2). Catalysed by 2-haloacid dehalogenase: AABL52_00495, AABL52_10805.
trans-3-Chloro-2-propene-1-ol <=> trans-3-Chloroallyl aldehyde. trans-3-Chloro-2-propene-1-ol + NAD+ <=> trans-3-Chloroallyl aldehyde + NADH + H+ (R05233, EC 1.1.1.1). Catalysed by acetaldehyde dehydrogenase / alcohol dehydrogenase: adhE.
cis-3-Chloro-2-propene-1-ol <=> cis-3-Chloroallyl aldehyde. cis-3-Chloro-2-propene-1-ol + NAD+ <=> cis-3-Chloroallyl aldehyde + NADH + H+ (R05234, EC 1.1.1.1). Catalysed by acetaldehyde dehydrogenase / alcohol dehydrogenase: adhE.
1-Hydroxymethylnaphthalene <=> 1-Naphthaldehyde. 1-Hydroxymethylnaphthalene + NAD+ <=> 1-Naphthaldehyde + NADH + H+ (R06917, EC 1.1.1.1). Catalysed by acetaldehyde dehydrogenase / alcohol dehydrogenase: adhE.
(2-Naphthyl)methanol <=> 2-Naphthaldehyde. (2-Naphthyl)methanol + NAD+ <=> 2-Naphthaldehyde + NADH + H+ (R06927, EC 1.1.1.1). Catalysed by acetaldehyde dehydrogenase / alcohol dehydrogenase: adhE.
3-Hydroxy-5-oxohexanoate <=> 3-Hydroxy-5-oxohexanoyl-CoA. 3-Hydroxy-5-oxohexanoate + Acetyl-CoA <=> 3-Hydroxy-5-oxohexanoyl-CoA + Acetate (R07832, EC 2.8.3.8). Catalysed by acetate CoA/acetoacetate CoA-transferase alpha subunit: atoD (AABL52_15860).
Methanesulfonic acid <=> Sulfite. Methanesulfonic acid + Reduced FMN + Oxygen <=> FMN + Sulfite + H2O + Formaldehyde (R10206, EC 1.14.14.34, 1.14.14.5). Catalysed by alkanesulfonate monooxygenase: ssuD (AABL52_12810).

Other genes on the map:
prpB (AABL52_15640): methylisocitrate lyase [K03417; EC 4.1.3.30]

This pathway is Microbial metabolism in diverse environments - Bacillus paramobilis.
KEGG pathway bpam01120
Class: Pathway map

Modules complete in this genome:
Pentose phosphate pathway, oxidative phase, glucose-6P => ribulose-5P (M00006)
Pentose phosphate pathway, non-oxidative phase, fructose-6P => ribose-5P (M00007)
Phosphate acetyltransferase-acetate kinase pathway, acetyl-CoA => acetate (M00579)
Methylcitrate cycle (M00982)
